# Phenylalanine metabolism - Lysinibacillus sp. PLM2
KEGG pathway lyp00360
Organism: Lysinibacillus sp. PLM2 (Prokaryotes > Bacteria > Bacilli > Lysinibacillus)
Projected from a reference pathway through KEGG orthologs, so not all of it need apply to this organism.
Class: Metabolism > Amino acid metabolism

[Reactions]
(3S)-3-Hydroxyadipyl-CoA => 3-Oxoadipyl-CoA. (3S)-3-Hydroxyadipyl-CoA + NAD+ <=> 3-Oxoadipyl-CoA + NADH + H+ (R06941, EC 1.1.1.157). Catalysed by 3-hydroxybutyryl-CoA dehydrogenase: MTP04_04940, hbd (MTP04_07190).
Phenylpyruvate <=> L-Phenylalanine. L-Phenylalanine + 2-Oxoglutarate <=> Phenylpyruvate + L-Glutamate (R00694, EC 2.6.1.1, 2.6.1.9). Catalysed by aspartate aminotransferase: aspB_1 (MTP04_15490); histidinol-phosphate aminotransferase: hisC (MTP04_15240).
D-Phenylalanine <=> Phenylpyruvate. D-Phenylalanine + 2-Oxoglutarate <=> Phenylpyruvate + D-Glutamate (R01582, EC 2.6.1.21). Catalysed by D-alanine transaminase: dat (MTP04_27890).
2-Phenylacetamide => Phenylacetic acid. 2-Phenylacetamide + H2O <=> Phenylacetic acid + Ammonia (R02540, EC 3.5.1.4). Catalysed by amidase: MTP04_03580.
